# beta-Alanine metabolism - Alteromonas sp. RW2A1
KEGG pathway altr00410
Organism: Alteromonas sp. RW2A1 (Prokaryotes > Bacteria > other Gammaproteobacteria > Alteromonas)
Derived from the reference map by orthology, which does not show that the pathway is active here.
Class: Metabolism > Metabolism of other amino acids

## Reactions
Propenoyl-CoA <=> 3-Hydroxypropionyl-CoA. 3-Hydroxypropionyl-CoA <=> Propenoyl-CoA + H2O (R03045, EC 4.2.1.17). Catalysed by 3-hydroxyacyl-CoA dehydrogenase / enoyl-CoA hydratase / 3-hydroxybutyryl-CoA epimerase: BM528_08410; 3-hydroxyacyl-CoA dehydrogenase / enoyl-CoA hydratase / 3-hydroxybutyryl-CoA epimerase / enoyl-CoA isomerase: BM528_02755.
3-Oxopropanoate => Acetyl-CoA. 3-Oxopropanoate + CoA + NAD+ <=> Acetyl-CoA + CO2 + NADH + H+ (R00705, EC 1.2.1.18, 1.2.1.27). Catalysed by malonate-semialdehyde dehydrogenase (acetylating) / methylmalonate-semialdehyde dehydrogenase: BM528_14965.
3-Oxopropanoate => Acetyl-CoA. 3-Oxopropanoate + CoA + NADP+ <=> Acetyl-CoA + CO2 + NADPH + H+ (R00706, EC 1.2.1.18). Catalysed by malonate-semialdehyde dehydrogenase (acetylating) / methylmalonate-semialdehyde dehydrogenase: BM528_14965.
beta-Alanine => Pantothenate. ATP + (R)-Pantoate + beta-Alanine <=> AMP + Diphosphate + Pantothenate (R02473, EC 6.3.2.1). Catalysed by pantoate--beta-alanine ligase: BM528_16395.
L-Aspartate => beta-Alanine. L-Aspartate <=> beta-Alanine + CO2 (R00489, EC 4.1.1.15). Catalysed by glutamate decarboxylase: BM528_16400.
3-Aminopropanal => beta-Alanine. 3-Aminopropanal + NAD+ + H2O <=> beta-Alanine + NADH + H+ (R00904, EC 1.2.1.3). Catalysed by aldehyde dehydrogenase (NAD+): BM528_02540.
4-Aminobutyraldehyde => 4-Aminobutanoate. 4-Aminobutyraldehyde + NAD+ + H2O <=> 4-Aminobutanoate + NADH + H+ (R02549, EC 1.2.1.3). Catalysed by aldehyde dehydrogenase (NAD+): BM528_02540.
